Pathway: Metabolic pathways - Paenibacillus sp. FSL R7-0273 (part 5 of 7)
KEGG pathway paea01100
Organism: Paenibacillus sp. FSL R7-0273 (Prokaryotes > Bacteria > Bacilli > Paenibacillus)
Genes are placed on KEGG's reference pathway by orthology. The organism may not use every step.

Further reactions:
* Decaprenol phosphate + UDP-N-acetyl-D-glucosamine <=> GlcNAc-pyrophosphoryldecaprenol. UDP-N-acetyl-D-glucosamine + Decaprenol phosphate <=> UMP + GlcNAc-pyrophosphoryldecaprenol (R12075, EC 2.7.8.35). Catalysed by UDP-GlcNAc:undecaprenyl-phosphate/decaprenyl-phosphate GlcNAc-1-phosphate transferase: R70723_30485.
* 1D-myo-Inositol 3-phosphate <=> myo-Inositol. 1D-myo-Inositol 3-phosphate + H2O <=> myo-Inositol + Orthophosphate (R01187, EC 3.1.3.25). Catalysed by myo-inositol-1(or 4)-monophosphatase: R70723_02785, R70723_23905.
* N4-Acetylaminobutanal <=> 4-Acetamidobutanoate. N4-Acetylaminobutanal + NAD+ + H2O <=> 4-Acetamidobutanoate + NADH + H+ (R05050, EC 1.2.1.3). Catalysed by aldehyde dehydrogenase (NAD+): R70723_31345.
* 1-Acyl-sn-glycerol 3-phosphate <=> Phosphatidate. Phosphatidate + CoA <=> 1-Acyl-sn-glycerol 3-phosphate + Acyl-CoA (R02241, EC 2.3.1.51). Catalysed by 1-acyl-sn-glycerol-3-phosphate acyltransferase: R70723_21455.
* 2,5-Dioxopentanoate <=> 2-Oxoglutarate. 2,5-Dioxopentanoate + NADP+ + H2O <=> 2-Oxoglutarate + NADPH + H+ (R00264, EC 1.2.1.3). Catalysed by aldehyde dehydrogenase (NAD+): R70723_31345.
* (S)-1-Pyrroline-5-carboxylate <=> L-Proline. L-Proline + NAD+ <=> (S)-1-Pyrroline-5-carboxylate + NADH + H+ (R01248, EC 1.5.1.2). Catalysed by pyrroline-5-carboxylate reductase: R70723_20140, R70723_21105.
* alpha-D-Glucose 6-phosphate <=> D-Glucose 1-phosphate. D-Glucose 1-phosphate <=> alpha-D-Glucose 6-phosphate (R00959, EC 5.4.2.2). Catalysed by phosphoglucomutase: R70723_30505.
* Pectin <=> Pectate. Pectin + n H2O <=> n Methanol + Pectate (R02362, EC 3.1.1.11). Catalysed by pectinesterase: R70723_09705, R70723_19880, R70723_22825.
* Dihydrolipoylprotein <=> Enzyme N6-(dihydrolipoyl)lysine. Dihydrolipoylprotein + Lipoyl-carrier protein E2 <=> Glycine cleavage system H + Enzyme N6-(dihydrolipoyl)lysine (R12432, EC 2.3.1.204). Catalysed by lipoyl-[GcvH]:protein N-lipoyltransferase: R70723_02465.
* L-Arogenate <=> L-Phenylalanine. L-Arogenate <=> L-Phenylalanine + H2O + CO2 (R00691, EC 4.2.1.51). Catalysed by prephenate dehydratase: R70723_25855.
* Nitrate <=> Nitrite. Nitrate + Hydroquinone <=> Nitrite + Quinone + H2O (R09497, EC 1.7.5.1). Catalysed by nitrate reductase / nitrite oxidoreductase, alpha subunit: narZ; nitrate reductase / nitrite oxidoreductase, beta subunit: narH; nitrate reductase gamma subunit: R70723_16055.
* UDP-N-acetyl-alpha-D-glucosamine <=> UDP-N-acetyl-D-mannosamine (R00420, EC 5.1.3.14). Catalysed by UDP-N-acetylglucosamine 2-epimerase (non-hydrolysing): R70723_26795, R70723_30610.
* UDP-alpha-D-galactose <=> UDP-alpha-D-galactofuranose (R00505, EC 5.4.99.9). Catalysed by UDP-galactopyranose mutase: R70723_07775.
* Hexadecanoic acid <=> Palmitoyl-CoA. ATP + Hexadecanoic acid + CoA <=> AMP + Palmitoyl-CoA + Diphosphate (R01280, EC 6.2.1.3). Catalysed by long-chain-fatty-acid---CoA ligase: R70723_12480.
* D-Ribose 5-phosphate <=> 5-Phospho-alpha-D-ribose 1-diphosphate. ATP + D-Ribose 5-phosphate <=> AMP + 5-Phospho-alpha-D-ribose 1-diphosphate (R01049, EC 2.7.6.1). Catalysed by ribose-phosphate pyrophosphokinase: R70723_00190, R70723_00800.
* D-Ribose 5-phosphate + D-Glyceraldehyde 3-phosphate + L-Glutamine <=> Pyridoxal phosphate. D-Ribose 5-phosphate + D-Glyceraldehyde 3-phosphate + L-Glutamine <=> Pyridoxal phosphate + L-Glutamate + 3 H2O + Orthophosphate (R10089, EC 4.3.3.6). Catalysed by pyridoxal 5'-phosphate synthase pdxS subunit: R70723_00410; pyridoxal 5'-phosphate synthase pdxT subunit: R70723_00415.
* 2-Oxoadipate <=> Glutaryl-CoA. 2-Oxoadipate + CoA + NAD+ <=> Glutaryl-CoA + CO2 + NADH + H+ (R01933, EC 1.2.1.-). Catalysed by dihydrolipoyl dehydrogenase: R70723_18100, R70723_22090; 2-oxoglutarate dehydrogenase E2 component (dihydrolipoamide succinyltransferase): R70723_01710.
* Presqualene diphosphate <=> 4,4'-Diapophytoene. Presqualene diphosphate <=> 4,4'-Diapophytoene + Diphosphate (R09793, EC 2.5.1.96). Catalysed by 4,4'-diapophytoene synthase: R70723_30720.
* 4,4'-Diapophytoene <=> 4,4'-Diaponeurosporene. 4,4'-Diapophytoene + 3 FAD <=> 4,4'-Diaponeurosporene + 3 FADH2 (R07653, EC 1.3.8.2). Catalysed by 4,4'-diapophytoene desaturase: R70723_30730.
* Malonyl-[acyl-carrier protein] + Hexadecanoyl-[acp] <=> 3-Oxostearoyl-[acp]. Hexadecanoyl-[acp] + Malonyl-[acyl-carrier protein] <=> 3-Oxostearoyl-[acp] + Acyl-carrier protein + CO2 (R07762, EC 2.3.1.179). Catalysed by 3-oxoacyl-[acyl-carrier-protein] synthase II: R70723_14155, R70723_14815, R70723_17105, R70723_18635, R70723_25545.
* 3-Oxostearoyl-[acp] <=> (3R)-3-Hydroxyoctadecanoyl-[acyl-carrier protein]. 3-Oxostearoyl-[acp] + NADPH + H+ <=> (3R)-3-Hydroxyoctadecanoyl-[acyl-carrier protein] + NADP+ (R07763, EC 1.1.1.100). Catalysed by 3-oxoacyl-[acyl-carrier protein] reductase: R70723_13095, R70723_14805, R70723_19265, R70723_25705, R70723_31530.
* (3R)-3-Hydroxyoctadecanoyl-[acyl-carrier protein] <=> (2E)-Octadecenoyl-[acp]. (3R)-3-Hydroxyoctadecanoyl-[acyl-carrier protein] <=> (2E)-Octadecenoyl-[acp] + H2O (R07764, EC 2.3.1.-, 4.2.1.-). Catalysed by 3-hydroxyacyl-[acyl-carrier-protein] dehydratase: R70723_30510.
* Octanoic acid <=> [Lipoyl-carrier protein E2]-N6-octanoyl-L-lysine. ATP + Octanoic acid + Lipoyl-carrier protein E2 <=> [Lipoyl-carrier protein E2]-N6-octanoyl-L-lysine + AMP + Diphosphate (R12429, EC 6.3.1.20). Catalysed by lipoate---protein ligase: R70723_06055.
* Retinol <=> Retinal. Retinol + NAD+ <=> Retinal + NADH + H+ (R02124, EC 1.1.1.1). Catalysed by S-(hydroxymethyl)glutathione dehydrogenase / alcohol dehydrogenase: R70723_17635.
* CoA <=> Acyl-carrier protein. CoA + Apo-[acyl-carrier protein] <=> Adenosine 3',5'-bisphosphate + Acyl-carrier protein (R01625, EC 2.7.8.7). Catalysed by holo-[acyl-carrier protein] synthase: R70723_02685.
* Acetoacetyl-CoA <=> (S)-3-Hydroxybutanoyl-CoA. (S)-3-Hydroxybutanoyl-CoA + NADP+ <=> Acetoacetyl-CoA + NADPH + H+ (R01976, EC 1.1.1.157). Catalysed by 3-hydroxybutyryl-CoA dehydrogenase: R70723_21130.
* Crotonoyl-CoA <=> Butanoyl-CoA. Butanoyl-CoA + NAD+ <=> Crotonoyl-CoA + NADH + H+ (R01171, EC 1.3.1.44). Catalysed by enoyl-[acyl-carrier protein] reductase / trans-2-enoyl-CoA reductase (NAD+): R70723_14140, R70723_25595.
* Propanoyl-CoA <=> Propanoyl phosphate. Propanoyl-CoA + Orthophosphate <=> Propanoyl phosphate + CoA (R00921, EC 2.3.1.8). Catalysed by putative phosphotransacetylase: R70723_19190.
* Propanoyl-CoA <=> Enzyme N6-(S-propyldihydrolipoyl)lysine. Propanoyl-CoA + Enzyme N6-(dihydrolipoyl)lysine <=> CoA + Enzyme N6-(S-propyldihydrolipoyl)lysine (R10998, EC 2.3.1.168). Catalysed by 2-oxoisovalerate dehydrogenase E2 component (dihydrolipoyl transacylase): R70723_22075.
* Fumarate <=> L-Aspartate. L-Aspartate <=> Fumarate + Ammonia (R00490, EC 4.3.1.1). Catalysed by aspartate ammonia-lyase: R70723_15815.
* L-Glutamate <=> L-Glutamine. L-Glutamine + H2O <=> L-Glutamate + Ammonia (R00256, EC 3.5.1.2, 6.3.5.5). Catalysed by carbamoyl-phosphate synthase large subunit: R70723_24420; phosphoribosylformylglycinamidine synthase subunit PurQ / glutaminase: R70723_03005.
* 2-Oxoglutaramate <=> 2-Oxoglutarate. 2-Oxoglutaramate + H2O <=> 2-Oxoglutarate + Ammonia (R00269, EC 3.5.1.3). Catalysed by omega-amidase: R70723_02480.
* L-Glutamate <=> D-Glutamate (R00260, EC 5.1.1.3). Catalysed by glutamate racemase: R70723_11290, R70723_17415.
* 2-Oxoglutarate <=> L-Glutamate. 2 L-Glutamate + NADP+ <=> L-Glutamine + 2-Oxoglutarate + NADPH + H+ (R00114, EC 1.4.1.13). Catalysed by glutamate synthase (NADPH) large chain: R70723_04775; glutamate synthase (NADPH) small chain: R70723_01535, R70723_18080.
* Glycolaldehyde <=> Glycolate. Glycolaldehyde + NAD+ + H2O <=> Glycolate + NADH + H+ (R01333, EC 1.2.1.21). Catalysed by lactaldehyde dehydrogenase / glycolaldehyde dehydrogenase: R70723_16320.
* Pyridoxine <=> Pyridoxine phosphate. ATP + Pyridoxine <=> ADP + Pyridoxine phosphate (R01909, EC 2.7.1.35). Catalysed by pyridoxine kinase: R70723_12720.
* Ammonia <=> Hydroxylamine. Ammonia + NAD+ + H2O <=> Hydroxylamine + NADH + H+ (R00143, EC 1.7.99.1). Catalysed by hydroxylamine reductase: R70723_31335.
* Acetate <=> Acetyl adenylate. ATP + Acetate <=> Diphosphate + Acetyl adenylate (R00316, EC 6.2.1.1). Catalysed by acetyl-CoA synthetase: R70723_03640, R70723_13450.
* Acetyl adenylate <=> Acetyl-CoA. Acetyl adenylate + CoA <=> AMP + Acetyl-CoA (R00236, EC 6.2.1.1). Catalysed by acetyl-CoA synthetase: R70723_03640, R70723_13450.
* Acetaldehyde <=> Acetate. Acetaldehyde + NAD+ + H2O <=> Acetate + NADH + H+ (R00710, EC 1.2.1.3). Catalysed by aldehyde dehydrogenase (NAD+): R70723_31345.
* alpha-D-Ribose 1,2-cyclic phosphate 5-phosphate <=> D-Ribose 1,5-bisphosphate. alpha-D-Ribose 1,2-cyclic phosphate 5-phosphate + H2O <=> D-Ribose 1,5-bisphosphate (R10205, EC 3.1.4.55). Catalysed by phosphoribosyl 1,2-cyclic phosphate phosphodiesterase: R70723_06020.
* Methylglyoxal <=> Pyruvate. Methylglyoxal + NAD+ + H2O <=> Pyruvate + NADH + H+ (R00203, EC 1.2.1.22). Catalysed by lactaldehyde dehydrogenase / glycolaldehyde dehydrogenase: R70723_16320.
* Pyruvate <=> Acetyl-CoA. Acetyl-CoA + Formate <=> CoA + Pyruvate (R00212, EC 2.3.1.54). Catalysed by formate C-acetyltransferase: R70723_22490.
* Pyruvate <=> (S)-Lactate. (S)-Lactate + NAD+ <=> Pyruvate + NADH + H+ (R00703, EC 1.1.1.27). Catalysed by L-lactate dehydrogenase: ldh (R70723_01895), R70723_17755.
* Pyruvate <=> L-Cysteine. L-Cysteine + H2O <=> Hydrogen sulfide + Pyruvate + Ammonia (R00782, EC 4.4.1.13). Catalysed by cysteine-S-conjugate beta-lyase: R70723_11095, R70723_11840.
* L-Cystine <=> Thiocysteine. L-Cystine + H2O <=> Pyruvate + Ammonia + Thiocysteine (R02408, EC 4.4.1.13). Catalysed by cysteine-S-conjugate beta-lyase: R70723_11095, R70723_11840.
* D-Alanine <=> D-Alanyl-D-alanine. ATP + 2 D-Alanine <=> ADP + Orthophosphate + D-Alanyl-D-alanine (R01150, EC 6.3.2.4). Catalysed by D-alanine-D-alanine ligase: ddl (R70723_02770).
* Pyruvate <=> Mercaptopyruvate. Mercaptopyruvate + Thioredoxin <=> Hydrogen sulfide + Pyruvate + Thioredoxin disulfide (R03105, EC 2.8.1.2). Catalysed by thiosulfate/3-mercaptopyruvate sulfurtransferase: R70723_14625.
* L-Cysteine + [Enzyme]-cysteine <=> [Enzyme]-S-sulfanylcysteine. [Enzyme]-cysteine + L-Cysteine <=> [Enzyme]-S-sulfanylcysteine + L-Alanine (R07460, EC 2.8.1.7). Catalysed by cysteine desulfurase: R70723_24740, R70723_25280.
* Taurine <=> Sulfoacetaldehyde. Taurine + Pyruvate <=> Sulfoacetaldehyde + L-Alanine (R05652, EC 2.6.1.77). Catalysed by taurine-pyruvate aminotransferase: R70723_31155.
* Phosphoenolpyruvate <=> Pyruvate. Nucleoside triphosphate + Pyruvate <=> NDP + Phosphoenolpyruvate (R02320, EC 2.7.1.40). Catalysed by pyruvate kinase: R70723_10550.
* Oxaloacetate <=> L-Aspartate. L-Aspartate + H2O + Oxygen <=> Oxaloacetate + Ammonia + Hydrogen peroxide (R00357, EC 1.4.3.16). Catalysed by L-aspartate oxidase: R70723_00305.
* L-Threonine O-3-phosphate <=> D-1-Aminopropan-2-ol O-phosphate. L-Threonine O-3-phosphate <=> D-1-Aminopropan-2-ol O-phosphate + CO2 (R06530, EC 4.1.1.81). Catalysed by threonine-phosphate decarboxylase: R70723_06060.
* 2-Oxoglutarate <=> Succinyl-CoA. 2-Oxoglutarate + CoA + NAD+ <=> Succinyl-CoA + CO2 + NADH + H+ (R08549, EC 1.2.1.105). Catalysed by 2-oxoglutarate dehydrogenase E1 component: R70723_01715; dihydrolipoyl dehydrogenase: R70723_18100, R70723_22090; 2-oxoglutarate dehydrogenase E2 component (dihydrolipoamide succinyltransferase): R70723_01710.
* D-Glutamate <=> D-Glutamine. D-Glutamine + H2O <=> D-Glutamate + Ammonia (R01579, EC 3.5.1.2). Catalysed by phosphoribosylformylglycinamidine synthase subunit PurQ / glutaminase: R70723_03005.
* 5'-Methylthioadenosine <=> 5'-S-Methyl-5'-thioinosine. 5'-Methylthioadenosine + H2O <=> 5'-S-Methyl-5'-thioinosine + Ammonia (R09660, EC 3.5.4.31). Catalysed by 5-methylthioadenosine/S-adenosylhomocysteine deaminase: R70723_21150, R70723_26890.
* 2-Hydroxy-6-oxoocta-2,4,7-trienoate <=> 3-Vinylcatechol. 3-Vinylcatechol + Oxygen <=> 2-Hydroxy-6-oxoocta-2,4,7-trienoate (R05404, EC 1.13.11.2). Catalysed by catechol 2,3-dioxygenase: R70723_13155.
* (S)-Methylmalonate semialdehyde <=> Propanoyl-CoA. (S)-Methylmalonate semialdehyde + CoA + NAD+ <=> Propanoyl-CoA + CO2 + NADH + H+ (R00935, EC 1.2.1.27). Catalysed by malonate-semialdehyde dehydrogenase (acetylating) / methylmalonate-semialdehyde dehydrogenase: R70723_01150, R70723_31160.
* (S)-Methylmalonate semialdehyde <=> Methylmalonate. (S)-Methylmalonate semialdehyde + NAD+ + H2O <=> Methylmalonate + NADH + H+ (R03869, EC 1.2.1.3). Catalysed by aldehyde dehydrogenase (NAD+): R70723_31345.
* 2-Methylpropanoyl-CoA <=> [Dihydrolipoyllysine-residue (2-methylpropanoyl)transferase] S-(2-methylpropanoyl)dihydrolipoyllysine. 2-Methylpropanoyl-CoA + Enzyme N6-(dihydrolipoyl)lysine <=> CoA + [Dihydrolipoyllysine-residue (2-methylpropanoyl)transferase] S-(2-methylpropanoyl)dihydrolipoyllysine (R02662, EC 2.3.1.168). Catalysed by 2-oxoisovalerate dehydrogenase E2 component (dihydrolipoyl transacylase): R70723_22075.
* 2-Phenylacetamide <=> Phenylacetic acid. 2-Phenylacetamide + H2O <=> Phenylacetic acid + Ammonia (R02540, EC 3.5.1.4). Catalysed by amidase: R70723_04120, R70723_06945, R70723_07540, R70723_14185.
* Mandelonitrile <=> Prunasin. Prunasin + H2O <=> Mandelonitrile + D-Glucose (R02558, EC 3.2.1.21). Catalysed by beta-glucosidase: R70723_01060, R70723_07750, R70723_08360, R70723_08375, R70723_14265, R70723_24025, R70723_24155.
* Prunasin <=> Amygdalin. Prunasin + D-Glucose <=> Amygdalin + H2O (R02985, EC 3.2.1.21). Catalysed by beta-glucosidase: R70723_01060, R70723_07750, R70723_08360, R70723_08375, R70723_14265, R70723_24025, R70723_24155.
* Isoquercitrin <=> Rutin. Rutin + H2O <=> Isoquercitrin + beta-L-Rhamnose (R13063, EC 3.2.1.40). Catalysed by alpha-L-rhamnosidase: R70723_08040.
* Quercetin <=> Isoquercitrin. Isoquercitrin + H2O <=> Quercetin + beta-D-Glucose (R13065, EC 3.2.1.21). Catalysed by beta-glucosidase: R70723_01060, R70723_07750, R70723_08360, R70723_08375, R70723_14265, R70723_24025, R70723_24155.
* Itaconate <=> Itaconyl-CoA. ATP + Itaconate + CoA <=> ADP + Orthophosphate + Itaconyl-CoA (R02404, EC 6.2.1.5). Catalysed by succinyl-CoA synthetase alpha subunit: R70723_19675; succinyl-CoA synthetase beta subunit: sucC.
* Glycerone phosphate <=> Methylglyoxal. Glycerone phosphate <=> Methylglyoxal + Orthophosphate (R01016, EC 4.2.3.3). Catalysed by methylglyoxal synthase: R70723_21205.
* 2-Deoxy-5-keto-D-gluconic acid 6-phosphate <=> 2-Deoxy-5-keto-D-gluconic acid. 2-Deoxy-5-keto-D-gluconic acid + ATP <=> 2-Deoxy-5-keto-D-gluconic acid 6-phosphate + ADP (R05661, EC 2.7.1.92). Catalysed by 5-dehydro-2-deoxygluconokinase: R70723_01145.
* GTP <=> Guanosine 3'-diphosphate 5'-triphosphate. ATP + GTP <=> AMP + Guanosine 3'-diphosphate 5'-triphosphate (R00429, EC 2.7.6.5). Catalysed by GTP diphosphokinase / guanosine-3',5'-bis(diphosphate) 3'-diphosphatase: R70723_25420; GTP pyrophosphokinase: R70723_11570, R70723_12875.
* Guanosine 3'-diphosphate 5'-triphosphate <=> Guanosine 3',5'-bis(diphosphate). Guanosine 3'-diphosphate 5'-triphosphate + H2O <=> Guanosine 3',5'-bis(diphosphate) + Orthophosphate (R03409, EC 3.6.1.11, 3.6.1.40). Catalysed by exopolyphosphatase / guanosine-5'-triphosphate,3'-diphosphate pyrophosphatase: R70723_17965.
* Guanosine 3',5'-bis(diphosphate) <=> GDP. Guanosine 3',5'-bis(diphosphate) + H2O <=> GDP + Diphosphate (R00336, EC 3.1.7.2). Catalysed by GTP diphosphokinase / guanosine-3',5'-bis(diphosphate) 3'-diphosphatase: R70723_25420.
* GDP <=> GTP. GTP + Pyruvate <=> GDP + Phosphoenolpyruvate (R00430, EC 2.7.1.40). Catalysed by pyruvate kinase: R70723_10550.
* Guanine <=> GMP. GMP + Diphosphate <=> Guanine + 5-Phospho-alpha-D-ribose 1-diphosphate (R01229, EC 2.4.2.22, 2.4.2.8). Catalysed by hypoxanthine phosphoribosyltransferase: R70723_00290, R70723_26095; xanthine phosphoribosyltransferase: R70723_02335, R70723_11640, R70723_31610.
* Xanthine <=> Xanthosine 5'-phosphate. Xanthosine 5'-phosphate + Diphosphate <=> Xanthine + 5-Phospho-alpha-D-ribose 1-diphosphate (R02142, EC 2.4.2.22, 2.4.2.8). Catalysed by hypoxanthine phosphoribosyltransferase: R70723_00290, R70723_26095; xanthine phosphoribosyltransferase: R70723_02335, R70723_11640, R70723_31610.
* Xanthosine 5'-phosphate <=> Xanthosine. Xanthosine 5'-phosphate + H2O <=> Xanthosine + Orthophosphate (R02719, EC 3.1.3.5). Catalysed by 2',3'-cyclic-nucleotide 2'-phosphodiesterase / 3'-nucleotidase / 5'-nucleotidase: R70723_09510.
* Xanthosine <=> Xanthine. Xanthosine + Orthophosphate <=> Xanthine + alpha-D-Ribose 1-phosphate (R02297, EC 2.4.2.1). Catalysed by purine-nucleoside phosphorylase: R70723_22015; purine-nucleoside phosphorylase: R70723_16705; purine/pyrimidine-nucleoside phosphorylase: R70723_05955.
* dGTP <=> dGMP. dGTP + H2O <=> dGMP + Diphosphate (R01855, EC 3.6.1.-). Catalysed by XTP/dITP diphosphohydrolase: R70723_26435.
* dGTP <=> Deoxyguanosine. dGTP + H2O <=> Deoxyguanosine + Triphosphate (R01856, EC 3.1.5.1). Catalysed by dGTPase: R70723_04735.
* Deoxyguanosine <=> dGMP. ATP + Deoxyguanosine <=> ADP + dGMP (R01967, EC 2.7.1.113). Catalysed by deoxyguanosine kinase: R70723_11055.
* Deoxyguanosine <=> dGMP. dGMP + H2O <=> Deoxyguanosine + Orthophosphate (R01968, EC 3.1.3.5). Catalysed by 2',3'-cyclic-nucleotide 2'-phosphodiesterase / 3'-nucleotidase / 5'-nucleotidase: R70723_09510.
* Deoxyguanosine <=> Guanine. Deoxyguanosine + Orthophosphate <=> Guanine + 2-Deoxy-D-ribose 1-phosphate (R01969, EC 2.4.2.1). Catalysed by purine-nucleoside phosphorylase: R70723_22015; purine-nucleoside phosphorylase: R70723_16705.
* GTP <=> dGTP. GTP + Formate <=> dGTP + CO2 + H2O (R11633, EC 1.1.98.6). Catalysed by ribonucleoside-triphosphate reductase (formate): R70723_02110.
* Tetrahydrofolate <=> 10-Formyltetrahydrofolate. 10-Formyltetrahydrofolate + H2O <=> Formate + Tetrahydrofolate (R00944, EC 3.5.1.10). Catalysed by formyltetrahydrofolate deformylase: R70723_05880.
* Folinic acid <=> 5,10-Methenyltetrahydrofolate. ATP + Folinic acid + H+ <=> ADP + Orthophosphate + 5,10-Methenyltetrahydrofolate (R02301, EC 6.3.3.2). Catalysed by 5-formyltetrahydrofolate cyclo-ligase: R70723_04885.
* Tetrahydrofolate <=> 10-Formyltetrahydrofolate. L-Methionyl-tRNA + 10-Formyltetrahydrofolate <=> Tetrahydrofolate + N-Formylmethionyl-tRNA (R03940, EC 2.1.2.9). Catalysed by methionyl-tRNA formyltransferase: R70723_13655.
* Tetrahydrofolate <=> 5,10-Methenyltetrahydrofolate. 5'-Phosphoribosylglycinamide + 5,10-Methenyltetrahydrofolate + H2O <=> 5'-Phosphoribosyl-N-formylglycinamide + Tetrahydrofolate (R04326, EC 2.1.2.2). Catalysed by phosphoribosylglycinamide formyltransferase 1: R70723_03030.
* L-Methionine <=> Methanethiol. O-Acetyl-L-homoserine + Methanethiol <=> L-Methionine + Acetate (R00651, EC 2.5.1.49). Catalysed by O-acetylhomoserine (thiol)-lyase: R70723_28740.
* Thiosulfate <=> Sulfite. Thiosulfate + Cyanide ion <=> Sulfite + Thiocyanate (R01931, EC 2.8.1.1). Catalysed by thiosulfate/3-mercaptopyruvate sulfurtransferase: R70723_14625.
* Adenylyl sulfate <=> P1,P4-Bis(5'-adenosyl)tetraphosphate. Adenylyl sulfate + ATP <=> Sulfate + P1,P4-Bis(5'-adenosyl)tetraphosphate (R01618, EC 2.7.7.53). Catalysed by ATP adenylyltransferase: R70723_23530.
* P1,P4-Bis(5'-adenosyl)tetraphosphate <=> ADP. P1,P4-Bis(5'-adenosyl)tetraphosphate + H2O <=> 2 ADP (R00125, EC 3.6.1.41). Catalysed by bis(5'-nucleosyl)-tetraphosphatase (symmetrical): R70723_08520.
* Adenosine <=> Adenine. Adenosine + Orthophosphate <=> Adenine + alpha-D-Ribose 1-phosphate (R01561, EC 2.4.2.1). Catalysed by purine-nucleoside phosphorylase: R70723_22015; purine-nucleoside phosphorylase: R70723_16705; purine-nucleoside/S-methyl-5'-thioadenosine phosphorylase / adenosine deaminase: R70723_24510; purine/pyrimidine-nucleoside phosphorylase: R70723_05955.
* AMP <=> Adenine. AMP + Diphosphate <=> Adenine + 5-Phospho-alpha-D-ribose 1-diphosphate (R00190, EC 2.4.2.7). Catalysed by adenine phosphoribosyltransferase: R70723_25435, R70723_26085.
* P1,P4-Bis(5'-adenosyl)tetraphosphate <=> ADP. ADP + ATP <=> Orthophosphate + P1,P4-Bis(5'-adenosyl)tetraphosphate (R00126, EC 2.7.7.53). Catalysed by ATP adenylyltransferase: R70723_23530.
* dATP <=> dADP. dATP + Pyruvate <=> dADP + Phosphoenolpyruvate (R01138, EC 2.7.1.40). Catalysed by pyruvate kinase: R70723_10550.
* dADP <=> dAMP. ATP + dAMP <=> ADP + dADP (R01547, EC 2.7.4.3). Catalysed by adenylate kinase: R70723_29515.
* dAMP <=> Deoxyadenosine. dAMP + H2O <=> Deoxyadenosine + Orthophosphate (R02088, EC 3.1.3.5). Catalysed by 2',3'-cyclic-nucleotide 2'-phosphodiesterase / 3'-nucleotidase / 5'-nucleotidase: R70723_09510.
* Deoxyadenosine <=> Adenine. Deoxyadenosine + Orthophosphate <=> Adenine + 2-Deoxy-D-ribose 1-phosphate (R02557, EC 2.4.2.1). Catalysed by purine-nucleoside phosphorylase: R70723_22015; purine-nucleoside phosphorylase: R70723_16705.
* dAMP <=> Deoxyadenosine. ATP + Deoxyadenosine <=> ADP + dAMP (R02089, EC 2.7.1.76). Catalysed by deoxyadenosine/deoxycytidine kinase: R70723_11060.
* ATP <=> dATP. ATP + Formate <=> dATP + CO2 + H2O (R11634, EC 1.1.98.6). Catalysed by ribonucleoside-triphosphate reductase (formate): R70723_02110.
* Methanesulfonic acid <=> Sulfite. Methanesulfonic acid + Reduced FMN + Oxygen <=> FMN + Sulfite + H2O + Formaldehyde (R10206, EC 1.14.14.34, 1.14.14.5). Catalysed by FMN reductase: R70723_02100.
* L-Methionine <=> L-Methionine S-oxide. L-Methionine + Thioredoxin disulfide + H2O <=> L-Methionine S-oxide + Thioredoxin (R02025, EC 1.8.4.14). Catalysed by L-methionine (R)-S-oxide reductase: R70723_02620.
* Cob(I)yrinate a,c diamide <=> Adenosyl cobyrinate a,c diamide. Cob(I)yrinate a,c diamide + ATP <=> Adenosyl cobyrinate a,c diamide + Triphosphate (R05220, EC 2.5.1.17). Catalysed by cob(I)alamin adenosyltransferase: R70723_09365.
* 1-(5'-Phosphoribosyl)-5-amino-4-imidazolecarboxamide <=> 5-Amino-4-imidazolecarboxyamide. 1-(5'-Phosphoribosyl)-5-amino-4-imidazolecarboxamide + Diphosphate <=> 5-Amino-4-imidazolecarboxyamide + 5-Phospho-alpha-D-ribose 1-diphosphate (R04378, EC 2.4.2.7). Catalysed by adenine phosphoribosyltransferase: R70723_25435, R70723_26085.
* Hypoxanthine <=> Adenine. Adenine + H2O <=> Hypoxanthine + Ammonia (R01244, EC 3.5.4.2). Catalysed by adenine deaminase: R70723_03910, R70723_07005, R70723_28180.
* Hypoxanthine <=> Deoxyinosine. Deoxyinosine + Orthophosphate <=> Hypoxanthine + 2-Deoxy-D-ribose 1-phosphate (R02748, EC 2.4.2.1). Catalysed by purine-nucleoside phosphorylase: R70723_22015; purine-nucleoside phosphorylase: R70723_16705.
* IMP <=> Hypoxanthine. IMP + Diphosphate <=> Hypoxanthine + 5-Phospho-alpha-D-ribose 1-diphosphate (R01132, EC 2.4.2.8). Catalysed by hypoxanthine phosphoribosyltransferase: R70723_00290, R70723_26095.
* Dimethylallyl diphosphate <=> tRNA containing 6-isopentenyladenosine. Dimethylallyl diphosphate + tRNA adenine <=> Diphosphate + tRNA containing 6-isopentenyladenosine (R01122, EC 2.5.1.75). Catalysed by tRNA dimethylallyltransferase: R70723_18370.
* 3-Methyl-2-oxobutanoic acid <=> L-Valine. L-Valine + H2O + NAD+ <=> 3-Methyl-2-oxobutanoic acid + Ammonia + NADH + H+ (R01434, EC 1.4.1.9). Catalysed by leucine dehydrogenase: R70723_04515.
* 3-Methyl-2-oxobutanoic acid <=> [Dihydrolipoyllysine-residue (2-methylpropanoyl)transferase] S-(2-methylpropanoyl)dihydrolipoyllysine. 3-Methyl-2-oxobutanoic acid + Enzyme N6-(lipoyl)lysine <=> [Dihydrolipoyllysine-residue (2-methylpropanoyl)transferase] S-(2-methylpropanoyl)dihydrolipoyllysine + CO2 (R01701, EC 1.2.4.4). Catalysed by 2-oxoisovalerate dehydrogenase E1 component subunit alpha: R70723_22085; 2-oxoisovalerate dehydrogenase E1 component subunit beta: R70723_22080.
* 2-Oxobutanoate <=> Propanoyl-CoA. 2 Oxidized ferredoxin + 2-Oxobutanoate + CoA <=> 2 Reduced ferredoxin + Propanoyl-CoA + CO2 + 2 H+ (R01199, EC 1.2.7.1). Catalysed by pyruvate ferredoxin oxidoreductase alpha subunit: R70723_15785, R70723_18585; pyruvate ferredoxin oxidoreductase gamma subunit: R70723_15780.
* 2-Oxobutanoate <=> Propanoyl-CoA. 2-Oxobutanoate + CoA <=> Propanoyl-CoA + Formate (R06987, EC 2.3.1.54). Catalysed by formate C-acetyltransferase: R70723_22490.
* 2-Oxobutanoate <=> 2-(alpha-Hydroxypropyl)thiamine diphosphate. 2-Oxobutanoate + Thiamin diphosphate <=> 2-(alpha-Hydroxypropyl)thiamine diphosphate + CO2 (R10996, EC 1.2.4.4). Catalysed by 2-oxoisovalerate dehydrogenase E1 component subunit alpha: R70723_22085; 2-oxoisovalerate dehydrogenase E1 component subunit beta: R70723_22080.
* 2-(alpha-Hydroxypropyl)thiamine diphosphate <=> Enzyme N6-(S-propyldihydrolipoyl)lysine. 2-(alpha-Hydroxypropyl)thiamine diphosphate + Enzyme N6-(lipoyl)lysine <=> Enzyme N6-(S-propyldihydrolipoyl)lysine + Thiamin diphosphate (R10997, EC 1.2.4.4). Catalysed by 2-oxoisovalerate dehydrogenase E1 component subunit alpha: R70723_22085; 2-oxoisovalerate dehydrogenase E1 component subunit beta: R70723_22080.
* (S)-3-Methyl-2-oxopentanoic acid <=> L-Isoleucine. L-Isoleucine + NAD+ + H2O <=> (S)-3-Methyl-2-oxopentanoic acid + Ammonia + NADH + H+ (R02196, EC 1.4.1.9). Catalysed by leucine dehydrogenase: R70723_04515.
* (S)-3-Methyl-2-oxopentanoic acid <=> [Dihydrolipoyllysine-residue (2-methylpropanoyl)transferase] S-(2-methylbutanoyl)dihydrolipoyllysine. (S)-3-Methyl-2-oxopentanoic acid + Enzyme N6-(lipoyl)lysine <=> [Dihydrolipoyllysine-residue (2-methylpropanoyl)transferase] S-(2-methylbutanoyl)dihydrolipoyllysine + CO2 (R04225, EC 1.2.4.4). Catalysed by 2-oxoisovalerate dehydrogenase E1 component subunit alpha: R70723_22085; 2-oxoisovalerate dehydrogenase E1 component subunit beta: R70723_22080.
* (S)-2-Methylbutanoyl-CoA <=> [Dihydrolipoyllysine-residue (2-methylpropanoyl)transferase] S-(2-methylbutanoyl)dihydrolipoyllysine. (S)-2-Methylbutanoyl-CoA + Enzyme N6-(dihydrolipoyl)lysine <=> CoA + [Dihydrolipoyllysine-residue (2-methylpropanoyl)transferase] S-(2-methylbutanoyl)dihydrolipoyllysine (R03174, EC 2.3.1.168). Catalysed by 2-oxoisovalerate dehydrogenase E2 component (dihydrolipoyl transacylase): R70723_22075.
* alpha-D-Glucose <=> D-Fructose (R00878, EC 5.3.1.5). Catalysed by xylose isomerase: R70723_28695.
* D-Fructose <=> D-Fructose 6-phosphate. ATP + D-Fructose <=> ADP + D-Fructose 6-phosphate (R00760, EC 2.7.1.4). Catalysed by fructokinase: R70723_09475, R70723_27625.
* D-Fructose 1-phosphate <=> Glycerone phosphate. D-Fructose 1-phosphate <=> Glycerone phosphate + D-Glyceraldehyde (R02568, EC 4.1.2.13). Catalysed by fructose-bisphosphate aldolase, class II: R70723_00590.
* D-Fructose 1-phosphate <=> D-Fructose 1,6-bisphosphate. ATP + D-Fructose 1-phosphate <=> ADP + D-Fructose 1,6-bisphosphate (R13203, EC 2.7.1.56). Catalysed by 1-phosphofructokinase: R70723_22720.
* D-Fructose <=> D-Fructose 1-phosphate. Protein N(pi)-phospho-L-histidine + D-Fructose <=> Protein histidine + D-Fructose 1-phosphate (R03232, EC 2.7.1.202). Catalysed by fructose PTS system EIIBC or EIIC component: R70723_22715.
* alpha-D-Glucose <=> beta-D-Glucose (R01602, EC 5.1.3.3). Catalysed by aldose 1-epimerase: R70723_13765, R70723_27365.
* beta-D-Glucose <=> beta-D-Glucose 6-phosphate. ATP + beta-D-Glucose <=> ADP + beta-D-Glucose 6-phosphate (R01600, EC 2.7.1.2). Catalysed by glucokinase: R70723_00825, R70723_05260, R70723_14975.
* alpha-D-Glucose <=> Dextrin. Dextrin + H2O <=> D-Glucose + Dextrin (R01791, EC 3.2.1.10). Catalysed by oligo-1,6-glucosidase: R70723_09820, R70723_16515, R70723_26485.
* alpha-D-Glucose 6-phosphate <=> alpha-D-Glucose. Protein N(pi)-phospho-L-histidine + D-Glucose <=> Protein histidine + alpha-D-Glucose 6-phosphate (R02738, EC 2.7.1.199). Catalysed by sugar PTS system EIIA component: R70723_14915; glucose PTS system EIICBA or EIICB component: R70723_09185, R70723_13400.
* CTP <=> CMP. CTP + H2O <=> CMP + Diphosphate (R00515, EC 3.6.1.-). Catalysed by nucleoside triphosphate pyrophosphatase: R70723_25960.
* CMP <=> Cytidine. CMP + H2O <=> Cytidine + Orthophosphate (R00511, EC 3.1.3.5, 3.1.3.-). Catalysed by 2',3'-cyclic-nucleotide 2'-phosphodiesterase / 3'-nucleotidase / 5'-nucleotidase: R70723_09510; pyrimidine 5'-nucleotidase: R70723_06215.
* Cytidine <=> Uridine. Cytidine + H2O <=> Uridine + Ammonia (R01878, EC 3.5.4.5). Catalysed by cytidine deaminase: R70723_12555, R70723_24265, R70723_24850.
* Cytidine <=> Cytosine. Cytidine + Orthophosphate <=> Cytosine + alpha-D-Ribose 1-phosphate (R02296, EC 2.4.2.2). Catalysed by pyrimidine-nucleoside phosphorylase: deoA; purine/pyrimidine-nucleoside phosphorylase: R70723_05955.
* CMP <=> Cytidine. ATP + Cytidine <=> ADP + CMP (R00513, EC 2.7.1.48). Catalysed by uridine kinase: R70723_01220.
* CMP <=> Cytidine. UTP + Cytidine <=> UDP + CMP (R00516). Catalysed by uridine kinase: R70723_01220.
* CMP <=> Cytidine. GTP + Cytidine <=> GDP + CMP (R00517, EC 2.7.1.48). Catalysed by uridine kinase: R70723_01220.
* CMP <=> Cytidine. dATP + Cytidine <=> dADP + CMP (R01548). Catalysed by uridine kinase: R70723_01220.
* CMP <=> Cytidine. dGTP + Cytidine <=> dGDP + CMP (R02091). Catalysed by uridine kinase: R70723_01220.
* CMP <=> Cytidine. dCTP + Cytidine <=> dCDP + CMP (R02371). Catalysed by uridine kinase: R70723_01220.
* CMP <=> Cytidine. dUTP + Cytidine <=> dUDP + CMP (R02372). Catalysed by uridine kinase: R70723_01220.
* CDP <=> CMP. ATP + CMP <=> ADP + CDP (R00512, EC 2.7.4.25). Catalysed by CMP/dCMP kinase: R70723_21460.
* dUDP <=> dUMP. ATP + dUMP <=> ADP + dUDP (R02098, EC 2.7.4.9). Catalysed by dTMP kinase: R70723_00085.
* dUMP <=> dCMP. dCMP + H2O <=> dUMP + Ammonia (R01663, EC 3.5.4.12). Catalysed by dCMP deaminase: R70723_25230.
* dUTP <=> UTP. UTP + Formate <=> dUTP + CO2 + H2O (R11635, EC 1.1.98.6). Catalysed by ribonucleoside-triphosphate reductase (formate): R70723_02110.
* CTP <=> dCTP. CTP + Formate <=> dCTP + CO2 + H2O (R11636, EC 1.1.98.6). Catalysed by ribonucleoside-triphosphate reductase (formate): R70723_02110.
* L-Serine <=> Dehydroalanine. L-Serine <=> Dehydroalanine + H2O (R00590, EC 4.3.1.17). Catalysed by L-serine dehydratase: R70723_01980, R70723_01985.
* L-Serine <=> 5,10-Methylenetetrahydromethanopterin. L-Serine + 5,6,7,8-Tetrahydromethanopterin <=> 5,10-Methylenetetrahydromethanopterin + Glycine + H2O (R09099, EC 2.1.2.1). Catalysed by glycine hydroxymethyltransferase: R70723_30625.
* Chitin <=> N-Acetyl-D-glucosamine. Chitin + H2O <=> N-Acetyl-D-glucosamine + Chitin (R01206, EC 3.2.1.14). Catalysed by chitinase: R70723_26430.
* Chitin <=> Chitobiose. Chitin + H2O <=> Chitobiose + Chitin (R02334, EC 3.2.1.14). Catalysed by chitinase: R70723_26430.
